One subsystem of 2702.501 (emmamglass/bacterialvaginosis_interactions), a genome-scale metabolic model of Gardnerella vaginalis: 4 reactions and 4 genes.
The model file names no subsystems; reactions are grouped by the subsystem or pathway that their identifiers have in BiGG, VMH, KEGG or MetaCyc, so a group may be only a fragment of its pathway.
Identifiers like gva:HMPREF0424_0623 are KEGG genes, often of other species, which seem to stand in for this genome's matching genes.

- ATP + Propionate <=> ADP + Propionyl phosphate in the cytosol. ATP:propanoate phosphotransferase (EC 2.7.2.1, 2.7.2.15), encoded by gva:HMPREF0424_0623.
- Phosphate + Propionyl-CoA <=> CoA + Propionyl phosphate in the cytosol. PTAALT-RXN (EC 2.3.1.-, 2.3.1.222, 2.3.1.8), encoded by gva:HMPREF0424_0624.
- 2-Hydroxybutyrate + NAD <=> NADH + H+ + 2-Oxobutyrate in the cytosol. 2-Hydroxybutyrate:NAD+ oxidoreductase (EC 1.1.1.27), encoded by gva:HMPREF0424_0663.
- CoA + 2-Oxobutyrate <=> Formate + Propionyl-CoA in the cytosol. 2-Oxobutanoate formate lyase (EC 2.3.1.-, 2.3.1.54), encoded by gva:HMPREF0424_0886.

Subsystem: Propanoate metabolism